Pathway: Novobiocin biosynthesis - Enterobacter sp. LU1
KEGG pathway entl00401
Organism: Enterobacter sp. LU1 (Prokaryotes > Bacteria > Enterobacteria > Enterobacter)
The steps and any description are KEGG's general ones. This genome's genes are matched to them by orthology.
Only part of this genome's gene assignments is listed here.
Class: Metabolism > Biosynthesis of other secondary metabolites

[Reactions]
L-Tyrosine <=> 3-(4-Hydroxyphenyl)pyruvate. L-Tyrosine + 2-Oxoglutarate <=> 3-(4-Hydroxyphenyl)pyruvate + L-Glutamate (R00734, EC 2.6.1.57, 2.6.1.9). Catalysed by histidinol-phosphate aminotransferase: hisC (FZF21_18535); aromatic-amino-acid transaminase: tyrB (FZF21_08425).
Prephenate => 3-(4-Hydroxyphenyl)pyruvate. Prephenate + NAD+ <=> 3-(4-Hydroxyphenyl)pyruvate + CO2 + NADH + H+ (R01728, EC 1.3.1.12). Catalysed by chorismate mutase / prephenate dehydrogenase: tyrA (FZF21_16025).
